Pathway: Metabolic pathways - Streptomyces armeniacus (part 6 of 8)
KEGG pathway sarm01100
Organism: Streptomyces armeniacus (Prokaryotes > Bacteria > Actinomycetota > Streptomyces)
Genes are placed on KEGG's reference pathway by orthology. The organism may not use every step.

## Further reactions
Acetoacetyl-CoA <=> (S)-3-Hydroxybutanoyl-CoA. (S)-3-Hydroxybutanoyl-CoA + NADP+ <=> Acetoacetyl-CoA + NADPH + H+ (R01976, EC 1.1.1.157). Catalysed by 3-hydroxybutyryl-CoA dehydrogenase: DVA86_00495, DVA86_02485, DVA86_03370, DVA86_05415, DVA86_07130, DVA86_20795.
(S)-3-Hydroxybutanoyl-CoA <=> (R)-3-Hydroxybutanoyl-CoA (R03276, EC 5.1.2.3). Catalysed by 3-hydroxyacyl-CoA dehydrogenase / enoyl-CoA hydratase / 3-hydroxybutyryl-CoA epimerase: DVA86_07845.
Butanoyl-CoA <=> Crotonoyl-CoA. Butanoyl-CoA + NADP+ <=> Crotonoyl-CoA + NADPH + H+ (R09738, EC 1.3.1.86). Catalysed by crotonyl-CoA reductase: ccrA (DVA86_00485), ccrA (DVA86_03360).
3-Oxopropanoate <=> beta-Alanine. beta-Alanine + 2-Oxoglutarate <=> 3-Oxopropanoate + L-Glutamate (R00908, EC 2.6.1.19, 2.6.1.55). Catalysed by 4-aminobutyrate aminotransferase: DVA86_00395; 4-aminobutyrate aminotransferase / (S)-3-amino-2-methylpropionate transaminase / 5-aminovalerate transaminase: gabT; taurine---2-oxoglutarate transaminase: DVA86_21560, DVA86_34160.
Propanoyl-CoA <=> Propanoyl phosphate. Propanoyl-CoA + Orthophosphate <=> Propanoyl phosphate + CoA (R00921, EC 2.3.1.8). Catalysed by phosphate acetyltransferase: DVA86_17045.
Methylmalonate <=> (R)-Methylmalonyl-CoA. Methylmalonate + CoA + ATP <=> (R)-Methylmalonyl-CoA + AMP + Diphosphate (R03383, EC 6.2.1.-). Catalysed by malonyl-CoA/methylmalonyl-CoA synthetase: DVA86_03785, DVA86_04020.
Propanoyl-CoA <=> 2-Methylacetoacetyl-CoA. Propanoyl-CoA + Acetyl-CoA <=> CoA + 2-Methylacetoacetyl-CoA (R00927, EC 2.3.1.16). Catalysed by acetyl-CoA acyltransferase: DVA86_07225, DVA86_09730, DVA86_24125.
Propanoyl-CoA <=> Enzyme N6-(S-propyldihydrolipoyl)lysine. Propanoyl-CoA + Enzyme N6-(dihydrolipoyl)lysine <=> CoA + Enzyme N6-(S-propyldihydrolipoyl)lysine (R10998, EC 2.3.1.168). Catalysed by 2-oxoisovalerate dehydrogenase E2 component (dihydrolipoyl transacylase): DVA86_02650.
2,5-Dichloro-4-oxohex-2-enedioate <=> 2,5-Dichloro-carboxymethylenebut-2-en-4-olide. 2,5-Dichloro-carboxymethylenebut-2-en-4-olide + H2O <=> 2,5-Dichloro-4-oxohex-2-enedioate (R06835, EC 3.1.1.45). Catalysed by carboxymethylenebutenolidase: DVA86_19380, DVA86_28935.
L-Glutamate <=> L-Glutamine. L-Glutamine + H2O <=> L-Glutamate + Ammonia (R00256, EC 3.5.1.2, 6.3.5.5). Catalysed by carbamoyl-phosphate synthase large subunit: DVA86_06805; carbamoyl-phosphate synthase small subunit: DVA86_06800; phosphoribosylformylglycinamidine synthase subunit PurQ / glutaminase: DVA86_21470.
L-Glutamate <=> D-Glutamate (R00260, EC 5.1.1.3). Catalysed by glutamate racemase: DVA86_32700.
2-Oxoglutarate <=> L-Glutamate. 2 L-Glutamate + NADP+ <=> L-Glutamine + 2-Oxoglutarate + NADPH + H+ (R00114, EC 1.4.1.13). Catalysed by glutamate synthase (NADPH) large chain: DVA86_31815; glutamate synthase (NADPH) small chain: DVA86_31810.
L-Glutamate <=> (S)-1-Pyrroline-5-carboxylate. (S)-1-Pyrroline-5-carboxylate + NAD+ + 2 H2O <=> L-Glutamate + NADH + H+ (R00707, EC 1.2.1.88). Catalysed by 1-pyrroline-5-carboxylate dehydrogenase: pruA.
2-Oxoglutarate <=> L-Glutamate. L-Glutamate + NAD+ + H2O <=> 2-Oxoglutarate + Ammonia + NADH + H+ (R00243, EC 1.4.1.2). Catalysed by glutamate dehydrogenase: DVA86_30985.
Glycine + 2-Oxoglutarate <=> Glyoxylate + L-Glutamate. Glycine + H2O + Oxygen <=> Glyoxylate + Ammonia + Hydrogen peroxide (R00366, EC 1.4.3.3). Catalysed by D-amino-acid oxidase: DVA86_07875.
Glyoxylate <=> 2-Hydroxy-3-oxopropanoate. 2 Glyoxylate <=> 2-Hydroxy-3-oxopropanoate + CO2 (R00013, EC 4.1.1.47). Catalysed by tartronate-semialdehyde synthase: gcl (DVA86_00115).
2-Hydroxy-3-oxopropanoate <=> 2-Dehydro-3-deoxy-D-glucarate. 2-Hydroxy-3-oxopropanoate + Pyruvate <=> 2-Dehydro-3-deoxy-D-glucarate (R03277, EC 4.1.2.20). Catalysed by 2-dehydro-3-deoxyglucarate aldolase: DVA86_34465.
(4R)-4-Hydroxy-2-oxoglutarate <=> L-erythro-4-Hydroxyglutamate. L-erythro-4-Hydroxyglutamate + 2-Oxoglutarate <=> (4R)-4-Hydroxy-2-oxoglutarate + L-Glutamate (R05052, EC 2.6.1.1). Catalysed by aspartate aminotransferase: DVA86_05155.
L-erythro-4-Hydroxyglutamate <=> L-1-Pyrroline-3-hydroxy-5-carboxylate. L-1-Pyrroline-3-hydroxy-5-carboxylate + NAD+ + 2 H2O <=> L-erythro-4-Hydroxyglutamate + NADH + H+ (R04444, EC 1.2.1.88). Catalysed by 1-pyrroline-5-carboxylate dehydrogenase: pruA.
L-erythro-4-Hydroxyglutamate <=> L-1-Pyrroline-3-hydroxy-5-carboxylate. L-1-Pyrroline-3-hydroxy-5-carboxylate + NADP+ + 2 H2O <=> L-erythro-4-Hydroxyglutamate + NADPH + H+ (R04445, EC 1.2.1.88). Catalysed by 1-pyrroline-5-carboxylate dehydrogenase: pruA.
L-erythro-4-Hydroxyglutamate <=> L-4-Hydroxyglutamate semialdehyde. L-erythro-4-Hydroxyglutamate + NADH + H+ <=> L-4-Hydroxyglutamate semialdehyde + NAD+ + H2O (R05051, EC 1.2.1.88). Catalysed by 1-pyrroline-5-carboxylate dehydrogenase: pruA.
Glyoxylate <=> Glycolate. Glycolate + Acceptor <=> Glyoxylate + Reduced acceptor (R00476, EC 1.1.99.14). Catalysed by glycolate dehydrogenase FAD-linked subunit: DVA86_11430, DVA86_22780.
Hydroxypyruvate <=> 2-Hydroxy-3-oxopropanoate (R01394, EC 5.3.1.22). Catalysed by hydroxypyruvate isomerase: DVA86_00125.
Glycine <=> L-2-Amino-3-oxobutanoic acid. Acetyl-CoA + Glycine <=> CoA + L-2-Amino-3-oxobutanoic acid (R00371, EC 2.3.1.29). Catalysed by glycine C-acetyltransferase: DVA86_00655.
Glycine <=> L-Threonine. L-Threonine <=> Glycine + Acetaldehyde (R00751, EC 4.1.2.48). Catalysed by threonine aldolase: DVA86_04340.
L-Threonine <=> L-2-Amino-3-oxobutanoic acid. L-Threonine + NAD+ <=> L-2-Amino-3-oxobutanoic acid + NADH + H+ (R01465, EC 1.1.1.103). Catalysed by threonine 3-dehydrogenase: DVA86_00650.
(S)-Lactate <=> Acetate. (S)-Lactate + Oxygen <=> Acetate + CO2 + H2O (R00319, EC 1.13.12.4). Catalysed by lactate 2-monooxygenase: DVA86_28320.
Acetate <=> Acetyl adenylate. ATP + Acetate <=> Diphosphate + Acetyl adenylate (R00316, EC 6.2.1.1). Catalysed by acetyl-CoA synthetase: DVA86_00095, acs, DVA86_30910.
Acetyl adenylate <=> Acetyl-CoA. Acetyl adenylate + CoA <=> AMP + Acetyl-CoA (R00236, EC 6.2.1.1). Catalysed by acetyl-CoA synthetase: DVA86_00095, acs, DVA86_30910.
Acetaldehyde <=> Acetate. Acetaldehyde + NAD+ + H2O <=> Acetate + NADH + H+ (R00710, EC 1.2.1.3). Catalysed by aldehyde dehydrogenase (NAD+): DVA86_08720, DVA86_13995, DVA86_15615, DVA86_16525, DVA86_18505.
Acetaldehyde <=> Acetate. Acetaldehyde + NADP+ + H2O <=> Acetate + NADPH + H+ (R00711, EC 1.2.1.-). Catalysed by aldehyde dehydrogenase: DVA86_04560.
Acetyl phosphate <=> Acetate. Acetyl phosphate + H2O <=> Acetate + Orthophosphate (R00317, EC 3.6.1.7). Catalysed by acylphosphatase: DVA86_11625.
Pyruvate <=> L-Cysteine. L-Cysteine + H2O <=> Hydrogen sulfide + Pyruvate + Ammonia (R00782, EC 4.4.1.1, 4.4.1.13). Catalysed by cystathionine gamma-lyase: DVA86_29810; cysteine-S-conjugate beta-lyase: DVA86_20910.
L-Cystine <=> Thiocysteine. L-Cystine + H2O <=> Pyruvate + Ammonia + Thiocysteine (R02408, EC 4.4.1.1, 4.4.1.13). Catalysed by cystathionine gamma-lyase: DVA86_29810; cysteine-S-conjugate beta-lyase: DVA86_20910.
L-Cysteate <=> 3-Sulfopyruvate. L-Cysteate + 2-Oxoglutarate <=> 3-Sulfopyruvate + L-Glutamate (R02433, EC 2.6.1.1). Catalysed by aspartate aminotransferase: DVA86_05155.
D-Alanine <=> D-Alanyl-D-alanine. ATP + 2 D-Alanine <=> ADP + Orthophosphate + D-Alanyl-D-alanine (R01150, EC 6.3.2.4). Catalysed by D-alanine-D-alanine ligase: DVA86_11545.
D-Alanine <=> O-D-Alanyl-poly(ribitol phosphate). ATP + D-Alanine + Poly(ribitol phosphate) <=> AMP + Diphosphate + O-D-Alanyl-poly(ribitol phosphate) (R02718, EC 6.1.1.13). Catalysed by D-alanine--poly(phosphoribitol) ligase subunit 1: DVA86_18285.
Pyruvate <=> Mercaptopyruvate. Mercaptopyruvate + Thioredoxin <=> Hydrogen sulfide + Pyruvate + Thioredoxin disulfide (R03105, EC 2.8.1.2). Catalysed by thiosulfate/3-mercaptopyruvate sulfurtransferase: DVA86_12875, DVA86_19435.
Pyruvate <=> Acetate. Pyruvate + Ubiquinone + H2O <=> Acetate + Ubiquinol + CO2 (R03145, EC 1.2.5.1). Catalysed by pyruvate dehydrogenase (quinone): DVA86_07725, DVA86_26350.
3-Sulfinylpyruvate <=> 3-Sulfino-L-alanine. 3-Sulfino-L-alanine + 2-Oxoglutarate <=> 3-Sulfinylpyruvate + L-Glutamate (R02619, EC 2.6.1.1). Catalysed by aspartate aminotransferase: DVA86_05155.
L-Cysteine + [Enzyme]-cysteine <=> [Enzyme]-S-sulfanylcysteine. [Enzyme]-cysteine + L-Cysteine <=> [Enzyme]-S-sulfanylcysteine + L-Alanine (R07460, EC 2.8.1.7). Catalysed by cysteine desulfurase: DVA86_09110, DVA86_18525, DVA86_22675.
3-Sulfino-L-alanine <=> Hypotaurine. 3-Sulfino-L-alanine <=> Hypotaurine + CO2 (R02466, EC 4.1.1.15). Catalysed by glutamate decarboxylase: DVA86_10230.
Taurine <=> L-Cysteate. L-Cysteate <=> Taurine + CO2 (R01682, EC 4.1.1.15). Catalysed by glutamate decarboxylase: DVA86_10230.
Taurine <=> Sulfoacetaldehyde. Taurine + 2-Oxoglutarate <=> Sulfoacetaldehyde + L-Glutamate (R01684, EC 2.6.1.55). Catalysed by taurine---2-oxoglutarate transaminase: DVA86_21560, DVA86_34160.
Mercaptopyruvate <=> L-Cysteine. L-Cysteine + 2-Oxoglutarate <=> Mercaptopyruvate + Glutamate (R00896, EC 2.6.1.1). Catalysed by aspartate aminotransferase: DVA86_05155.
Phosphoenolpyruvate <=> Pyruvate. Nucleoside triphosphate + Pyruvate <=> NDP + Phosphoenolpyruvate (R02320, EC 2.7.1.40). Catalysed by pyruvate kinase: pyk.
Phosphoenolpyruvate <=> Enolpyruvoyl-2-diphospho-5'-guanosine. Phosphoenolpyruvate + GTP <=> Enolpyruvoyl-2-diphospho-5'-guanosine + Diphosphate (R12646, EC 2.7.7.105). Catalysed by 2-phospho-L-lactate/phosphoenolpyruvate guanylyltransferase: cofC.
Enolpyruvoyl-2-diphospho-5'-guanosine <=> Dehydro coenzyme F420-0. Enolpyruvoyl-2-diphospho-5'-guanosine + 7,8-Didemethyl-8-hydroxy-5-deazariboflavin <=> GMP + Dehydro coenzyme F420-0 (R12648, EC 2.7.8.28). Catalysed by LPPG:FO 2-phospho-L-lactate transferase: DVA86_15730.
Dehydro coenzyme F420-0 <=> Coenzyme F420-0. Coenzyme F420-0 + FMN <=> Dehydro coenzyme F420-0 + Reduced FMN (R12720, EC 1.3.8.17). Catalysed by dehydro coenzyme F420 reductase / coenzyme F420-0:L-glutamate ligase / coenzyme F420-1:gamma-L-glutamate ligase: DVA86_15735.
Oxaloacetate <=> L-Aspartate. L-Aspartate + H2O + Oxygen <=> Oxaloacetate + Ammonia + Hydrogen peroxide (R00357, EC 1.4.3.16). Catalysed by L-aspartate oxidase: DVA86_30285.
Glycine <=> N,N-Dimethylglycine. 2 S-Adenosyl-L-methionine + Glycine <=> 2 S-Adenosyl-L-homocysteine + N,N-Dimethylglycine (R10060, EC 2.1.1.156). Catalysed by glycine/sarcosine/dimethylglycine N-methyltransferase: DVA86_18535.
2-Oxoglutarate <=> Succinyl-CoA. 2-Oxoglutarate + CoA + NAD+ <=> Succinyl-CoA + CO2 + NADH + H+ (R08549, EC 1.2.1.105). Catalysed by dihydrolipoyl dehydrogenase: lpdA; multifunctional 2-oxoglutarate metabolism enzyme: DVA86_01245.
D-Glutamate <=> D-Glutamine. D-Glutamine + H2O <=> D-Glutamate + Ammonia (R01579, EC 3.5.1.2). Catalysed by phosphoribosylformylglycinamidine synthase subunit PurQ / glutaminase: DVA86_21470.
trans,trans-Farnesyl diphosphate <=> (1E,4S,5E,7R)-Germacra-1(10),5-dien-11-ol. trans,trans-Farnesyl diphosphate + H2O <=> (1E,4S,5E,7R)-Germacra-1(10),5-dien-11-ol + Diphosphate (R07647, EC 4.2.3.22). Catalysed by germacradienol/geosmin synthase: DVA86_30125.
5'-Methylthioadenosine <=> 5'-S-Methyl-5'-thioinosine. 5'-Methylthioadenosine + H2O <=> 5'-S-Methyl-5'-thioinosine + Ammonia (R09660, EC 3.5.4.31). Catalysed by 5-methylthioadenosine/S-adenosylhomocysteine deaminase: DVA86_16260.
Succinate semialdehyde <=> 2,4-Dihydroxyhept-2-enedioate. Succinate semialdehyde + Pyruvate <=> 2,4-Dihydroxyhept-2-enedioate (R01647, EC 4.1.2.52). Catalysed by 4-hydroxy-2-oxoheptanedioate aldolase: DVA86_07380.
2-Methylpropanoyl-CoA <=> 2-Methylprop-2-enoyl-CoA. 2-Methylpropanoyl-CoA + Acceptor <=> 2-Methylprop-2-enoyl-CoA + Reduced acceptor (R02661, EC 1.3.8.5, 1.3.8.7). Catalysed by acyl-CoA dehydrogenase: DVA86_07135, DVA86_16595, DVA86_22250; short-chain 2-methylacyl-CoA dehydrogenase: DVA86_11995.
2-Methylprop-2-enoyl-CoA <=> (S)-3-Hydroxyisobutyryl-CoA. 2-Methylprop-2-enoyl-CoA + H2O <=> (S)-3-Hydroxyisobutyryl-CoA (R04224, EC 4.2.1.17). Catalysed by enoyl-CoA hydratase: DVA86_07125, DVA86_07155, DVA86_16875; 3-hydroxyacyl-CoA dehydrogenase / enoyl-CoA hydratase / 3-hydroxybutyryl-CoA epimerase: DVA86_07845.
(S)-3-Hydroxyisobutyrate <=> (S)-Methylmalonate semialdehyde. (S)-3-Hydroxyisobutyrate + NAD+ <=> (S)-Methylmalonate semialdehyde + NADH + H+ (R05066, EC 1.1.1.31). Catalysed by 3-hydroxyisobutyrate dehydrogenase: DVA86_02540, DVA86_18050.
(S)-Methylmalonate semialdehyde <=> Propanoyl-CoA. (S)-Methylmalonate semialdehyde + CoA + NAD+ <=> Propanoyl-CoA + CO2 + NADH + H+ (R00935, EC 1.2.1.27). Catalysed by malonate-semialdehyde dehydrogenase (acetylating) / methylmalonate-semialdehyde dehydrogenase: mmsA.
(S)-Methylmalonate semialdehyde <=> Methylmalonate. (S)-Methylmalonate semialdehyde + NAD+ + H2O <=> Methylmalonate + NADH + H+ (R03869, EC 1.2.1.3). Catalysed by aldehyde dehydrogenase (NAD+): DVA86_08720, DVA86_13995, DVA86_15615, DVA86_16525, DVA86_18505.
(S)-Methylmalonate semialdehyde <=> L-3-Aminoisobutanoate. L-3-Aminoisobutanoate + 2-Oxoglutarate <=> (S)-Methylmalonate semialdehyde + L-Glutamate (R04188, EC 2.6.1.22). Catalysed by 4-aminobutyrate aminotransferase / (S)-3-amino-2-methylpropionate transaminase / 5-aminovalerate transaminase: gabT.
2-Methylpropanoyl-CoA <=> [Dihydrolipoyllysine-residue (2-methylpropanoyl)transferase] S-(2-methylpropanoyl)dihydrolipoyllysine. 2-Methylpropanoyl-CoA + Enzyme N6-(dihydrolipoyl)lysine <=> CoA + [Dihydrolipoyllysine-residue (2-methylpropanoyl)transferase] S-(2-methylpropanoyl)dihydrolipoyllysine (R02662, EC 2.3.1.168). Catalysed by 2-oxoisovalerate dehydrogenase E2 component (dihydrolipoyl transacylase): DVA86_02650.
Phenylpyruvate <=> 2-Hydroxyphenylacetate. Phenylpyruvate + Oxygen <=> 2-Hydroxyphenylacetate + CO2 (R01372, EC 1.13.11.27). Catalysed by 4-hydroxyphenylpyruvate dioxygenase: hppD.
2-Phenylacetamide <=> Phenylacetic acid. 2-Phenylacetamide + H2O <=> Phenylacetic acid + Ammonia (R02540, EC 3.5.1.4). Catalysed by amidase: DVA86_08925, DVA86_12680, DVA86_24445, DVA86_24660, DVA86_26725, DVA86_27010, DVA86_27770.
Benzene-1,2,4-triol <=> 2-Maleylacetate. Benzene-1,2,4-triol + Oxygen <=> 2-Maleylacetate (R03891, EC 1.13.11.37). Catalysed by hydroxyquinol 1,2-dioxygenase: DVA86_03625.
Benzene-1,2,4-triol <=> 3-Hydroxy-cis,cis-muconate. Benzene-1,2,4-triol + Oxygen <=> 3-Hydroxy-cis,cis-muconate (R04061, EC 1.13.11.37). Catalysed by hydroxyquinol 1,2-dioxygenase: DVA86_03625.
Maleylpyruvate <=> 3-Fumarylpyruvate (R03868, EC 5.2.1.4). Catalysed by maleylpyruvate isomerase: DVA86_10290.
L-Phenylalanine <=> 2-Phenylacetamide. L-Phenylalanine + Oxygen <=> 2-Phenylacetamide + CO2 (R00698, EC 1.11.1.21). Catalysed by catalase-peroxidase: katG (DVA86_28345).
L-Phenylalanine <=> Phenethylamine. L-Phenylalanine <=> Phenethylamine + CO2 (R00699, EC 4.1.1.28). Catalysed by aromatic-L-amino-acid/L-tryptophan decarboxylase: DVA86_03430, DVA86_05170.
Mandelonitrile <=> Prunasin. Prunasin + H2O <=> Mandelonitrile + D-Glucose (R02558, EC 3.2.1.21). Catalysed by beta-glucosidase: DVA86_27235; beta-glucosidase: DVA86_00250, DVA86_02285, DVA86_11915, DVA86_27215.
Prunasin <=> Amygdalin. Prunasin + D-Glucose <=> Amygdalin + H2O (R02985, EC 3.2.1.21). Catalysed by beta-glucosidase: DVA86_27235; beta-glucosidase: DVA86_00250, DVA86_02285, DVA86_11915, DVA86_27215.
Isoquercitrin <=> Rutin. Rutin + H2O <=> Isoquercitrin + beta-L-Rhamnose (R13063, EC 3.2.1.40). Catalysed by alpha-L-rhamnosidase: DVA86_04720.
Quercetin <=> Isoquercitrin. Isoquercitrin + H2O <=> Quercetin + beta-D-Glucose (R13065, EC 3.2.1.21). Catalysed by beta-glucosidase: DVA86_27235; beta-glucosidase: DVA86_00250, DVA86_02285, DVA86_11915, DVA86_27215.
4-Coumaryl alcohol <=> p-Hydroxyphenyl lignin (R04007, EC 1.11.1.21). Catalysed by catalase-peroxidase: katG.
Coniferyl alcohol <=> Guaiacyl lignin (R02596, EC 1.11.1.21). Catalysed by catalase-peroxidase: katG.
Sinapyl alcohol <=> Syringyl lignin (R03919, EC 1.11.1.21). Catalysed by catalase-peroxidase: katG.
Itaconate <=> Itaconyl-CoA. ATP + Itaconate + CoA <=> ADP + Orthophosphate + Itaconyl-CoA (R02404, EC 6.2.1.5). Catalysed by succinyl-CoA synthetase alpha subunit: DVA86_02180, DVA86_10025; succinyl-CoA synthetase beta subunit: DVA86_02185, DVA86_10030.
2-Deoxy-5-keto-D-gluconic acid 6-phosphate <=> 2-Deoxy-5-keto-D-gluconic acid. 2-Deoxy-5-keto-D-gluconic acid + ATP <=> 2-Deoxy-5-keto-D-gluconic acid 6-phosphate + ADP (R05661, EC 2.7.1.92). Catalysed by 5-dehydro-2-deoxygluconokinase: DVA86_12155.
D-Fructose 6-phosphate <=> D-Fructose 1,6-bisphosphate. Diphosphate + D-Fructose 6-phosphate <=> Orthophosphate + D-Fructose 1,6-bisphosphate (R00764, EC 2.7.1.90). Catalysed by ATP-dependent phosphofructokinase / diphosphate-dependent phosphofructokinase: DVA86_08065, DVA86_17040.
D-Ribulose 5-phosphate <=> D-Ribitol 5-phosphate. D-Ribitol 5-phosphate + NADP+ <=> D-Ribulose 5-phosphate + NADPH + H+ (R01525, EC 1.1.1.405). Catalysed by ribitol-5-phosphate 2-dehydrogenase (NADP+) / D-ribitol-5-phosphate cytidylyltransferase: DVA86_09470.
D-Ribulose 5-phosphate <=> D-Ribulose. ATP + D-Ribulose <=> ADP + D-Ribulose 5-phosphate (R01526, EC 2.7.1.47). Catalysed by D-ribulokinase: DVA86_16445.
GTP <=> Guanosine 3'-diphosphate 5'-triphosphate. ATP + GTP <=> AMP + Guanosine 3'-diphosphate 5'-triphosphate (R00429, EC 2.7.6.5). Catalysed by GTP diphosphokinase / guanosine-3',5'-bis(diphosphate) 3'-diphosphatase: DVA86_06650, DVA86_30160.
Guanosine 3'-diphosphate 5'-triphosphate <=> Guanosine 3',5'-bis(diphosphate). Guanosine 3'-diphosphate 5'-triphosphate + H2O <=> Guanosine 3',5'-bis(diphosphate) + Orthophosphate (R03409, EC 3.6.1.11, 3.6.1.40). Catalysed by exopolyphosphatase / guanosine-5'-triphosphate,3'-diphosphate pyrophosphatase: DVA86_24280, DVA86_26690, DVA86_32970.
Guanosine 3',5'-bis(diphosphate) <=> GDP. Guanosine 3',5'-bis(diphosphate) + H2O <=> GDP + Diphosphate (R00336, EC 3.1.7.2). Catalysed by GTP diphosphokinase / guanosine-3',5'-bis(diphosphate) 3'-diphosphatase: DVA86_06650, DVA86_30160.
GDP <=> GTP. GTP + Pyruvate <=> GDP + Phosphoenolpyruvate (R00430, EC 2.7.1.40). Catalysed by pyruvate kinase: pyk.
GTP <=> 3',5'-Cyclic GMP. GTP <=> 3',5'-Cyclic GMP + Diphosphate (R00434, EC 4.6.1.1). Catalysed by adenylate cyclase: DVA86_15485.
Guanine <=> GMP. GMP + Diphosphate <=> Guanine + 5-Phospho-alpha-D-ribose 1-diphosphate (R01229, EC 2.4.2.8). Catalysed by hypoxanthine phosphoribosyltransferase: hpt (DVA86_26770).
Xanthine <=> Xanthosine 5'-phosphate. Xanthosine 5'-phosphate + Diphosphate <=> Xanthine + 5-Phospho-alpha-D-ribose 1-diphosphate (R02142, EC 2.4.2.8). Catalysed by hypoxanthine phosphoribosyltransferase: hpt.
Xanthosine 5'-phosphate <=> Xanthosine. Xanthosine 5'-phosphate + H2O <=> Xanthosine + Orthophosphate (R02719, EC 3.1.3.5). Catalysed by 5'-nucleotidase: DVA86_02915, DVA86_34020; 5'-nucleotidase: DVA86_18330.
Xanthosine <=> Xanthine. Xanthosine + Orthophosphate <=> Xanthine + alpha-D-Ribose 1-phosphate (R02297, EC 2.4.2.1). Catalysed by purine-nucleoside phosphorylase: DVA86_15585.
dGTP <=> dGMP. dGTP + H2O <=> dGMP + Diphosphate (R01855, EC 3.6.1.-). Catalysed by XTP/dITP diphosphohydrolase: rdgB (DVA86_18415).
dGTP <=> Deoxyguanosine. dGTP + H2O <=> Deoxyguanosine + Triphosphate (R01856, EC 3.1.5.1). Catalysed by dGTPase: DVA86_21055.
Deoxyguanosine <=> dGMP. dGMP + H2O <=> Deoxyguanosine + Orthophosphate (R01968, EC 3.1.3.5). Catalysed by 5'-nucleotidase: DVA86_02915, DVA86_34020; 5'-nucleotidase: DVA86_18330.
Deoxyguanosine <=> Guanine. Deoxyguanosine + Orthophosphate <=> Guanine + 2-Deoxy-D-ribose 1-phosphate (R01969, EC 2.4.2.1). Catalysed by purine-nucleoside phosphorylase: DVA86_15585.
Tetrahydrofolate <=> 10-Formyltetrahydrofolate. 10-Formyltetrahydrofolate + H2O <=> Formate + Tetrahydrofolate (R00944, EC 3.5.1.10). Catalysed by formyltetrahydrofolate deformylase: purU (DVA86_05900).
Folinic acid <=> 5,10-Methenyltetrahydrofolate. ATP + Folinic acid + H+ <=> ADP + Orthophosphate + 5,10-Methenyltetrahydrofolate (R02301, EC 6.3.3.2). Catalysed by 5-formyltetrahydrofolate cyclo-ligase: DVA86_23740.
Tetrahydrofolate <=> 10-Formyltetrahydrofolate. L-Methionyl-tRNA + 10-Formyltetrahydrofolate <=> Tetrahydrofolate + N-Formylmethionyl-tRNA (R03940, EC 2.1.2.9). Catalysed by methionyl-tRNA formyltransferase: DVA86_12520, DVA86_21945.
Tetrahydrofolate <=> 5,10-Methenyltetrahydrofolate. 5'-Phosphoribosylglycinamide + 5,10-Methenyltetrahydrofolate + H2O <=> 5'-Phosphoribosyl-N-formylglycinamide + Tetrahydrofolate (R04326, EC 2.1.2.2). Catalysed by phosphoribosylglycinamide formyltransferase 1: DVA86_10005.
Thiosulfate <=> Sulfite. Thiosulfate + Cyanide ion <=> Sulfite + Thiocyanate (R01931, EC 2.8.1.1). Catalysed by thiosulfate/3-mercaptopyruvate sulfurtransferase: DVA86_12875, DVA86_19435.
Adenylyl sulfate <=> P1,P4-Bis(5'-adenosyl)tetraphosphate. Adenylyl sulfate + ATP <=> Sulfate + P1,P4-Bis(5'-adenosyl)tetraphosphate (R01618, EC 2.7.7.53). Catalysed by ATP adenylyltransferase: DVA86_06565.
AMP <=> Adenosine. ATP + Adenosine <=> ADP + AMP (R00185, EC 2.7.1.20). Catalysed by adenosine kinase: DVA86_09115.
Adenosine <=> Adenine. Adenosine + Orthophosphate <=> Adenine + alpha-D-Ribose 1-phosphate (R01561, EC 2.4.2.1). Catalysed by purine-nucleoside phosphorylase: DVA86_15585; purine-nucleoside/S-methyl-5'-thioadenosine phosphorylase / adenosine deaminase: pgeF.
AMP <=> Adenine. AMP + Diphosphate <=> Adenine + 5-Phospho-alpha-D-ribose 1-diphosphate (R00190, EC 2.4.2.7). Catalysed by adenine phosphoribosyltransferase: DVA86_06645.
P1,P4-Bis(5'-adenosyl)tetraphosphate <=> ADP. ADP + ATP <=> Orthophosphate + P1,P4-Bis(5'-adenosyl)tetraphosphate (R00126, EC 2.7.7.53). Catalysed by ATP adenylyltransferase: DVA86_06565.
ATP <=> 3',5'-Cyclic AMP. ATP <=> 3',5'-Cyclic AMP + Diphosphate (R00089, EC 4.6.1.1). Catalysed by adenylate cyclase: DVA86_15485.
dATP <=> dADP. dATP + Pyruvate <=> dADP + Phosphoenolpyruvate (R01138, EC 2.7.1.40). Catalysed by pyruvate kinase: pyk.
dADP <=> dAMP. ATP + dAMP <=> ADP + dADP (R01547, EC 2.7.4.3). Catalysed by adenylate kinase: DVA86_04900.
dAMP <=> Deoxyadenosine. dAMP + H2O <=> Deoxyadenosine + Orthophosphate (R02088, EC 3.1.3.5). Catalysed by 5'-nucleotidase: DVA86_02915, DVA86_34020; 5'-nucleotidase: DVA86_18330.
Deoxyadenosine <=> Deoxyinosine. Deoxyadenosine + H2O <=> Deoxyinosine + Ammonia (R02556, EC 3.5.4.4). Catalysed by adenosine deaminase: DVA86_05160, DVA86_28425.
Deoxyadenosine <=> Adenine. Deoxyadenosine + Orthophosphate <=> Adenine + 2-Deoxy-D-ribose 1-phosphate (R02557, EC 2.4.2.1). Catalysed by purine-nucleoside phosphorylase: DVA86_15585.
Methanesulfonic acid <=> Sulfite. Methanesulfonic acid + Reduced FMN + Oxygen <=> FMN + Sulfite + H2O + Formaldehyde (R10206, EC 1.14.14.34, 1.14.14.5). Catalysed by FMN reductase: ssuE (DVA86_02850), DVA86_31575.
L-Methionine <=> Methanethiol. L-Methionine + H2O <=> Methanethiol + Ammonia + 2-Oxobutanoate (R00654, EC 4.4.1.11). Catalysed by methionine-gamma-lyase: DVA86_15030.
Cob(I)yrinate a,c diamide <=> Adenosyl cobyrinate a,c diamide. Cob(I)yrinate a,c diamide + ATP <=> Adenosyl cobyrinate a,c diamide + Triphosphate (R05220, EC 2.5.1.17). Catalysed by cob(I)alamin adenosyltransferase: DVA86_08810, DVA86_20775; cob(I)alamin adenosyltransferase: cobO.
1-(5'-Phosphoribosyl)-5-amino-4-imidazolecarboxamide <=> 5-Amino-4-imidazolecarboxyamide. 1-(5'-Phosphoribosyl)-5-amino-4-imidazolecarboxamide + Diphosphate <=> 5-Amino-4-imidazolecarboxyamide + 5-Phospho-alpha-D-ribose 1-diphosphate (R04378, EC 2.4.2.7). Catalysed by adenine phosphoribosyltransferase: DVA86_06645.
Hypoxanthine <=> Deoxyinosine. Deoxyinosine + Orthophosphate <=> Hypoxanthine + 2-Deoxy-D-ribose 1-phosphate (R02748, EC 2.4.2.1). Catalysed by purine-nucleoside phosphorylase: DVA86_15585.
IMP <=> Hypoxanthine. IMP + Diphosphate <=> Hypoxanthine + 5-Phospho-alpha-D-ribose 1-diphosphate (R01132, EC 2.4.2.8). Catalysed by hypoxanthine phosphoribosyltransferase: hpt.
IMP <=> GMP. IMP + Ammonia + NADP+ <=> GMP + NADPH + H+ (R01134, EC 1.7.1.7). Catalysed by GMP reductase: DVA86_12455.
Dimethylallyl diphosphate <=> tRNA containing 6-isopentenyladenosine. Dimethylallyl diphosphate + tRNA adenine <=> Diphosphate + tRNA containing 6-isopentenyladenosine (R01122, EC 2.5.1.75). Catalysed by tRNA dimethylallyltransferase: DVA86_30145.
3-Methyl-2-oxobutanoic acid <=> L-Valine. L-Valine + Pyruvate <=> 3-Methyl-2-oxobutanoic acid + L-Alanine (R01215, EC 2.6.1.66). Catalysed by alanine-synthesizing transaminase: DVA86_14820.
3-Methyl-2-oxobutanoic acid <=> L-Valine. L-Valine + H2O + NAD+ <=> 3-Methyl-2-oxobutanoic acid + Ammonia + NADH + H+ (R01434, EC 1.4.1.23). Catalysed by valine dehydrogenase (NAD+): DVA86_21395.
3-Methyl-2-oxobutanoic acid <=> [Dihydrolipoyllysine-residue (2-methylpropanoyl)transferase] S-(2-methylpropanoyl)dihydrolipoyllysine. 3-Methyl-2-oxobutanoic acid + Enzyme N6-(lipoyl)lysine <=> [Dihydrolipoyllysine-residue (2-methylpropanoyl)transferase] S-(2-methylpropanoyl)dihydrolipoyllysine + CO2 (R01701, EC 1.2.4.4). Catalysed by 2-oxoisovalerate dehydrogenase E1 component subunit alpha: pdhA; 2-oxoisovalerate dehydrogenase E1 component subunit beta: DVA86_02645, DVA86_12960.
2-Oxobutanoate <=> 2-(alpha-Hydroxypropyl)thiamine diphosphate. 2-Oxobutanoate + Thiamin diphosphate <=> 2-(alpha-Hydroxypropyl)thiamine diphosphate + CO2 (R10996, EC 1.2.4.4). Catalysed by 2-oxoisovalerate dehydrogenase E1 component subunit alpha: pdhA; 2-oxoisovalerate dehydrogenase E1 component subunit beta: DVA86_02645, DVA86_12960.
2-(alpha-Hydroxypropyl)thiamine diphosphate <=> Enzyme N6-(S-propyldihydrolipoyl)lysine. 2-(alpha-Hydroxypropyl)thiamine diphosphate + Enzyme N6-(lipoyl)lysine <=> Enzyme N6-(S-propyldihydrolipoyl)lysine + Thiamin diphosphate (R10997, EC 1.2.4.4). Catalysed by 2-oxoisovalerate dehydrogenase E1 component subunit alpha: pdhA; 2-oxoisovalerate dehydrogenase E1 component subunit beta: DVA86_02645, DVA86_12960.
(S)-3-Methyl-2-oxopentanoic acid <=> [Dihydrolipoyllysine-residue (2-methylpropanoyl)transferase] S-(2-methylbutanoyl)dihydrolipoyllysine. (S)-3-Methyl-2-oxopentanoic acid + Enzyme N6-(lipoyl)lysine <=> [Dihydrolipoyllysine-residue (2-methylpropanoyl)transferase] S-(2-methylbutanoyl)dihydrolipoyllysine + CO2 (R04225, EC 1.2.4.4). Catalysed by 2-oxoisovalerate dehydrogenase E1 component subunit alpha: pdhA; 2-oxoisovalerate dehydrogenase E1 component subunit beta: DVA86_02645, DVA86_12960.
(S)-2-Methylbutanoyl-CoA <=> [Dihydrolipoyllysine-residue (2-methylpropanoyl)transferase] S-(2-methylbutanoyl)dihydrolipoyllysine. (S)-2-Methylbutanoyl-CoA + Enzyme N6-(dihydrolipoyl)lysine <=> CoA + [Dihydrolipoyllysine-residue (2-methylpropanoyl)transferase] S-(2-methylbutanoyl)dihydrolipoyllysine (R03174, EC 2.3.1.168). Catalysed by 2-oxoisovalerate dehydrogenase E2 component (dihydrolipoyl transacylase): DVA86_02650.
alpha-D-Glucose <=> D-Fructose (R00878, EC 5.3.1.5). Catalysed by xylose isomerase: xylA (DVA86_04040).
D-Fructose <=> D-Fructose 6-phosphate. ATP + D-Fructose <=> ADP + D-Fructose 6-phosphate (R00760, EC 2.7.1.4). Catalysed by fructokinase: DVA86_30810.
D-Fructose 1-phosphate <=> Glycerone phosphate. D-Fructose 1-phosphate <=> Glycerone phosphate + D-Glyceraldehyde (R02568, EC 4.1.2.13). Catalysed by fructose-bisphosphate aldolase, class II: DVA86_03235, DVA86_20220.
D-Fructose 1-phosphate <=> D-Fructose 1,6-bisphosphate. ATP + D-Fructose 1-phosphate <=> ADP + D-Fructose 1,6-bisphosphate (R13203, EC 2.7.1.56). Catalysed by 1-phosphofructokinase: pfkB (DVA86_23790).
D-Mannose <=> D-Mannose 6-phosphate. Protein N(pi)-phospho-L-histidine + D-Mannose <=> Protein histidine + D-Mannose 6-phosphate (R02630, EC 2.7.1.191). Catalysed by mannose PTS system EIIBCA component: DVA86_15670.
D-Fructose <=> D-Fructose 1-phosphate. Protein N(pi)-phospho-L-histidine + D-Fructose <=> Protein histidine + D-Fructose 1-phosphate (R03232, EC 2.7.1.202). Catalysed by fructose PTS system EIIBC or EIIC component: DVA86_23785.
alpha-D-Glucose <=> beta-D-Glucose (R01602, EC 5.1.3.3). Catalysed by aldose 1-epimerase: DVA86_03225, DVA86_11365.
beta-D-Glucose <=> beta-D-Glucose 6-phosphate. ATP + beta-D-Glucose <=> ADP + beta-D-Glucose 6-phosphate (R01600, EC 2.7.1.2). Catalysed by glucokinase: DVA86_00345, DVA86_02310, DVA86_04390, DVA86_08105, DVA86_19300, DVA86_26540.
alpha-D-Glucose 6-phosphate <=> alpha-D-Glucose. Protein N(pi)-phospho-L-histidine + D-Glucose <=> Protein histidine + alpha-D-Glucose 6-phosphate (R02738, EC 2.7.1.199). Catalysed by sugar PTS system EIIA component: DVA86_23890.
CTP <=> CMP. CTP + H2O <=> CMP + Diphosphate (R00515, EC 3.6.1.-). Catalysed by nucleoside triphosphate pyrophosphatase: DVA86_15545.
CMP <=> Cytidine. CMP + H2O <=> Cytidine + Orthophosphate (R00511, EC 3.1.3.5). Catalysed by 5'-nucleotidase: DVA86_02915, DVA86_34020; 5'-nucleotidase: DVA86_18330.
Cytidine <=> Uridine. Cytidine + H2O <=> Uridine + Ammonia (R01878, EC 3.5.4.5). Catalysed by cytidine deaminase: DVA86_02970, DVA86_28495.
Uracil <=> Cytosine. Cytosine + H2O <=> Uracil + Ammonia (R00974, EC 3.5.4.1). Catalysed by cytosine/creatinine deaminase: DVA86_05210.
Uracil <=> Pseudouridine 5'-phosphate. Uracil + D-Ribose 5-phosphate <=> Pseudouridine 5'-phosphate + H2O (R01055, EC 4.2.1.70). Catalysed by pseudouridylate synthase: DVA86_30765.
CMP <=> Cytidine. ATP + Cytidine <=> ADP + CMP (R00513, EC 2.7.1.48). Catalysed by uridine kinase: DVA86_33140.
CMP <=> Cytidine. UTP + Cytidine <=> UDP + CMP (R00516). Catalysed by uridine kinase: DVA86_33140.
CMP <=> Cytidine. GTP + Cytidine <=> GDP + CMP (R00517, EC 2.7.1.48). Catalysed by uridine kinase: DVA86_33140.
CMP <=> Cytidine. dATP + Cytidine <=> dADP + CMP (R01548). Catalysed by uridine kinase: DVA86_33140.
CMP <=> Cytidine. dGTP + Cytidine <=> dGDP + CMP (R02091). Catalysed by uridine kinase: DVA86_33140.
CMP <=> Cytidine. dCTP + Cytidine <=> dCDP + CMP (R02371). Catalysed by uridine kinase: DVA86_33140.
CMP <=> Cytidine. dUTP + Cytidine <=> dUDP + CMP (R02372). Catalysed by uridine kinase: DVA86_33140.
CDP <=> CMP. ATP + CMP <=> ADP + CDP (R00512, EC 2.7.4.25). Catalysed by CMP/dCMP kinase: DVA86_25670.
dCTP <=> dUTP. dCTP + H2O <=> dUTP + Ammonia (R02325, EC 3.5.4.13). Catalysed by dCTP deaminase: DVA86_03025.
dUDP <=> dUMP. ATP + dUMP <=> ADP + dUDP (R02098, EC 2.7.4.9). Catalysed by dTMP kinase: DVA86_14280.
D-Proline <=> 1-Pyrroline-2-carboxylate. D-Proline + Oxygen <=> 1-Pyrroline-2-carboxylate + Hydrogen peroxide (R02894, EC 1.4.3.3). Catalysed by D-amino-acid oxidase: DVA86_07875.
L-Serine <=> Dehydroalanine. L-Serine <=> Dehydroalanine + H2O (R00590, EC 4.3.1.17). Catalysed by L-serine dehydratase: DVA86_27175.
L-Serine <=> L-Cysteine. L-Serine + Hydrogen sulfide <=> L-Cysteine + H2O (R00891, EC 4.2.1.22). Catalysed by cystathionine beta-synthase: DVA86_24210.
L-Serine <=> 5,10-Methylenetetrahydromethanopterin. L-Serine + 5,6,7,8-Tetrahydromethanopterin <=> 5,10-Methylenetetrahydromethanopterin + Glycine + H2O (R09099, EC 2.1.2.1). Catalysed by glycine hydroxymethyltransferase: DVA86_27170.
D-Glycerate <=> 2-Hydroxy-3-oxopropanoate. D-Glycerate + NAD+ <=> 2-Hydroxy-3-oxopropanoate + NADH + H+ (R01745, EC 1.1.1.60). Catalysed by 2-hydroxy-3-oxopropionate reductase: DVA86_00120.
D-Glycerate <=> 2-Hydroxy-3-oxopropanoate. D-Glycerate + NADP+ <=> 2-Hydroxy-3-oxopropanoate + NADPH + H+ (R01747, EC 1.1.1.60). Catalysed by 2-hydroxy-3-oxopropionate reductase: DVA86_00120.
Chitin <=> N-Acetyl-D-glucosamine. Chitin + H2O <=> N-Acetyl-D-glucosamine + Chitin (R01206, EC 3.2.1.14). Catalysed by chitinase: DVA86_20750, DVA86_31495.
Chitin <=> Chitobiose. Chitin + H2O <=> Chitobiose + Chitin (R02334, EC 3.2.1.14). Catalysed by chitinase: DVA86_20750, DVA86_31495.
Chitobiose <=> N-Acetyl-D-glucosamine. Chitobiose + H2O <=> 2 N-Acetyl-D-glucosamine (R00022, EC 3.2.1.52). Catalysed by beta-N-acetylhexosaminidase: DVA86_01420, DVA86_13560, DVA86_23860; hexosaminidase: DVA86_11335, DVA86_11985, DVA86_27025.
Uroporphyrinogen I <=> Coproporphyrinogen I. Uroporphyrinogen I <=> Coproporphyrinogen I + 4 CO2 (R04972, EC 4.1.1.37). Catalysed by uroporphyrinogen decarboxylase: DVA86_09710.
Protoporphyrin <=> Magnesium protoporphyrin. ATP + Protoporphyrin + Magnesium cation + H2O <=> ADP + Orthophosphate + Magnesium protoporphyrin + 2 H+ (R03877, EC 6.6.1.1). Catalysed by magnesium chelatase subunit D: DVA86_30345.
